Lipoic acid metabolism - Lysinibacillus sp. BS3
KEGG pathway lyi00785
Organism: Lysinibacillus sp. BS3 (Prokaryotes > Bacteria > Bacilli > Lysinibacillus)
Derived from the reference map by orthology, which does not show that the pathway is active here.
Only part of this genome's gene assignments is listed here.
Class: Metabolism > Metabolism of cofactors and vitamins

## Glycine cleavage system (module M00621, partly present)
(1) Glycine + Lipoylprotein => [Protein]-S8-aminomethyldihydrolipoyllysine + CO2. Reaction R03425.
(2) [Protein]-S8-aminomethyldihydrolipoyllysine + Tetrahydrofolate <=> Dihydrolipoylprotein + 5,10-Methylenetetrahydrofolate + Ammonia (R04125, EC 2.1.2.10). Catalysed by glycine cleavage system T protein (aminomethyltransferase): gcvT (AAJG31_22440).
(3) Dihydrolipoylprotein <=> Lipoylprotein. Dihydrolipoylprotein + NAD+ <=> Lipoylprotein + NADH + H+ (R03815, EC 1.8.1.4). Catalysed by dihydrolipoyl dehydrogenase: lpdA (AAJG31_09315).
(4) From the substrate of step 2: Glycine + Tetrahydrofolate => Ammonia + 5,10-Methylenetetrahydrofolate. Glycine + Tetrahydrofolate + NAD+ <=> 5,10-Methylenetetrahydrofolate + Ammonia + CO2 + NADH + H+ (R01221, EC 1.4.1.27). Catalysed by dihydrolipoyl dehydrogenase: lpdA; glycine cleavage system T protein (aminomethyltransferase): gcvT; glycine cleavage system H protein: gcvH (AAJG31_18310).

## Lipoic acid biosynthesis, plants and bacteria, octanoyl-ACP => dihydrolipoyl-E2/H (module M00881, partly present)
(1) Octanoyl-[acp] => [Lipoyl-carrier protein E2]-N6-octanoyl-L-lysine. Reaction R12427.
(2) [Lipoyl-carrier protein E2]-N6-octanoyl-L-lysine => Enzyme N6-(dihydrolipoyl)lysine. [Lipoyl-carrier protein E2]-N6-octanoyl-L-lysine + [Fe-S] cluster scaffold protein carrying a [4Fe-4S]2+ cluster + 2 S-Adenosyl-L-methionine + 2 Reduced [2Fe-2S] ferredoxin + 8 H+ <=> Enzyme N6-(dihydrolipoyl)lysine + [Fe-S] cluster scaffold protein + 2 Hydrogen sulfide + 4 Fe2+ + 2 L-Methionine + 2 5'-Deoxyadenosine + 2 Oxidized [2Fe-2S] ferredoxin (R12423, EC 2.8.1.8). Catalysed by lipoyl synthase: lipA (AAJG31_18465).
(3) From the substrate of step 1: Octanoyl-[acp] => [Glycine cleavage system H]-N6-octanoyl-L-lysine. Reaction R12428.
(4) [Glycine cleavage system H]-N6-octanoyl-L-lysine => Dihydrolipoylprotein. [Glycine cleavage system H]-N6-octanoyl-L-lysine + [Fe-S] cluster scaffold protein carrying a [4Fe-4S]2+ cluster + 2 S-Adenosyl-L-methionine + 2 Reduced [2Fe-2S] ferredoxin + 8 H+ <=> Dihydrolipoylprotein + [Fe-S] cluster scaffold protein + 2 Hydrogen sulfide + 4 Fe2+ + 2 L-Methionine + 2 5'-Deoxyadenosine + 2 Oxidized [2Fe-2S] ferredoxin (R12424, EC 2.8.1.8). Catalysed by lipoyl synthase: lipA.

## Further reactions
  Enzyme N6-(dihydrolipoyl)lysine <=> Enzyme N6-(lipoyl)lysine. Enzyme N6-(dihydrolipoyl)lysine + NAD+ <=> Enzyme N6-(lipoyl)lysine + NADH + H+ (R07618, EC 1.8.1.4). Catalysed by dihydrolipoyl dehydrogenase: lpdA.

## Modules complete in this genome
  Lipoic acid biosynthesis, animals and bacteria, octanoyl-ACP => dihydrolipoyl-H => dihydrolipoyl-E2 (M00883)
